purine ribonucleosides degradation in an organism or community that the file does not name
Subsystem of filtered-Reactions.tbl (DriesClose/Validation-PaRMMoSaHN), a genome-scale metabolic model of an organism or community that the file does not name. It holds 14 reactions and 5 genes.

- Phosphate + Adenosine <=> Adenine + Ribose 1-phosphate in the cytosol. Adenosine:phosphate alpha-D-ribosyltransferase (EC 2.4.2.1), encoded by EGBHEG_10585 or EGBHEG_10700 or EGBHEG_16100.
- Phosphate + Deoxyadenosine <=> Adenine + deoxyribose-1-phosphate in the cytosol. Deoxyadenosine:orthophosphate ribosyltransferase (EC 2.4.2.1), encoded by EGBHEG_10585 or EGBHEG_10700 or EGBHEG_16100.
- Phosphate + Deoxyguanosine <=> Guanine + deoxyribose-1-phosphate in the cytosol. Deoxyguanosine:orthophosphate ribosyltransferase (EC 2.4.2.1), encoded by EGBHEG_10585 or EGBHEG_10700 or EGBHEG_16100.
- Phosphate + Guanosine <=> Ribose 1-phosphate + Guanine in the cytosol. guanosine:phosphate alpha-D-ribosyltransferase (EC 2.4.2.1), encoded by EGBHEG_10585 or EGBHEG_10700 or EGBHEG_16100.
- Ribose 1-phosphate <=> ribose-5-phosphate in the cytosol. D-Ribose 1,5-phosphomutase (EC 5.4.2.7, 2.7.5.6), encoded by EGBHEG_16090 or EGBHEG_18405.
- Phosphate + Inosine <=> Ribose 1-phosphate + HYXN in the cytosol. inosine:phosphate alpha-D-ribosyltransferase (EC 2.4.2.1), encoded by EGBHEG_10585 or EGBHEG_10700 or EGBHEG_16100.
- Phosphate + Deoxyinosine <=> HYXN + deoxyribose-1-phosphate in the cytosol. Deoxyinosine:orthophosphate ribosyltransferase (EC 2.4.2.1), encoded by EGBHEG_10585 or EGBHEG_10700 or EGBHEG_16100.
- Phosphate + Deoxyuridine <=> Uracil + deoxyribose-1-phosphate in the cytosol. deoxyuridine:orthophosphate 2-deoxy-D-ribosyltransferase (EC 2.4.2.1), encoded by EGBHEG_10585 or EGBHEG_10700 or EGBHEG_16100.
- deoxyribose-1-phosphate <=> deoxyribose-5-phosphate in the cytosol. 2-Deoxy-D-ribose 1-phosphate 1,5-phosphomutase (EC 5.4.2.7, 2.7.5.6), encoded by EGBHEG_16090.
- Phosphate + Nebularine <=> Ribose 1-phosphate + Purine in the cytosol. purine-nucleoside:phosphate ribosyltransferase (EC 2.4.2.1), encoded by EGBHEG_10585 or EGBHEG_10700 or EGBHEG_16100.
- Ribose 1-phosphate <=> alpha-D-Ribose 5-phosphate in the cytosol. D-Ribose 1,5-phosphomutase (EC 5.4.2.7, 2.7.5.6), encoded by EGBHEG_16090 or EGBHEG_18405.
- Phosphate + N-Ribosylnicotinamide => H+ + Ribose 1-phosphate + Nicotinamide in the cytosol. N-Ribosylnicotinamide:orthophosphate ribosyltransferase (EC 2.4.2.1), encoded by EGBHEG_10585 or EGBHEG_10700 or EGBHEG_16100.
- Phosphate + Nicotinate D-ribonucleoside => H+ + Ribose 1-phosphate + Niacin in the cytosol. Nicotinate D-ribonucleoside:orthophosphate ribosyltransferase (EC 2.4.2.1), encoded by EGBHEG_10585 or EGBHEG_10700 or EGBHEG_16100.
- Phosphate + Xanthosine => Ribose 1-phosphate + XAN in the cytosol. Xanthosine:orthophosphate ribosyltransferase (EC 2.4.2.1), encoded by EGBHEG_10585 or EGBHEG_10700 or EGBHEG_16100.